562.0 (lanl/friendlyNets): Citrate cycle (TCA cycle)
Organism: Escherichia coli
11 reactions and 13 genes.
The model file names no subsystems; reactions are grouped by the subsystem or pathway that their identifiers have in BiGG, VMH, KEGG or MetaCyc, so a group may be only a fragment of its pathway.

reaction | equation | compartment | EC | gene rule | PMID
rxn00248_c0: (S)-malate:NAD+ oxidoreductase | NAD + L-Malate <=> NADH + Oxaloacetate + H+ | cytosol | 1.1.1.299, 1.1.1.37 | MCZ6946853.1 | -
rxn00256_c0: acetyl-CoA:oxaloacetate C-acetyltransferase (thioester-hydrolysing) | H2O + Acetyl-CoA + Oxaloacetate => CoA + H+ + Citrate | cytosol | 2.3.3.1, 2.3.3.16, 2.3.3.3 | MCZ6948739.1 | -
rxn00974_c0: citrate hydro-lyase (cis-aconitate-forming) | Citrate <=> H2O + cis-Aconitate | cytosol | 4.2.1.3, 4.2.1.4 | MCZ6949313.1 or MCZ6948115.1 or MCZ6948800.1 | -
rxn01388_c0: isocitrate hydro-lyase (cis-aconitate-forming) | Isocitrate <=> cis-Aconitate + H2O | cytosol | 4.2.1.3 | MCZ6949313.1 or MCZ6948115.1 or MCZ6948800.1 | -
rxn00285_c0: Succinate:CoA ligase (ADP-forming) | ATP + CoA + Succinate => ADP + Phosphate + Succinyl-CoA | cytosol | 6.2.1.5 | MCZ6948748.1 and MCZ6948747.1 | -
rxn01872_c0: succinyl-CoA:enzyme N6-(dihydrolipoyl)lysine S-succinyltransferase | Succinyl-CoA + Dihydrolipoamide <=> CoA + S-Succinyldihydrolipoamide | cytosol | 2.3.1.61 | MCZ6948746.1 | -
rxn02376_c0: 3-Carboxy-1-hydroxypropyl-ThPP:lipoamde | 3-Carboxy-1-hydroxypropyl-ThPP + Lipoamide <=> S-Succinyldihydrolipoamide + TPP | cytosol | 1.2.4.2 | MCZ6948745.1 | -
rxn00441_c0: 2-Oxoglutarate:Thiamin diphosphate 2-oxidoreductase(decarboxylating | 2-Oxoglutarate + TPP + H+ => CO2 + 3-Carboxy-1-hydroxypropyl-ThPP | cytosol | 1.2.4.2 | MCZ6948745.1 | -
rxn00799_c0: (S)-malate hydro-lyase (fumarate-forming) | L-Malate <=> H2O + Fumarate | cytosol | 4.2.1.2 | MCZ6948758.1 or MCZ6945188.1 or MCZ6947759.1 | -
rxn01387_c0: Isocitrate:NADP+ oxidoreductase (decarboxylating) | NADP + Isocitrate <=> NADPH + H+ + Oxalosuccinate | cytosol | 1.1.1.42 | MCZ6949184.1 | -
rxn00199_c0: oxalosuccinate carboxy-lyase (2-oxoglutarate-forming) | Oxalosuccinate + H+ => 2-Oxoglutarate + CO2 | cytosol | 1.1.1.42, 4.1.1.- | MCZ6949184.1 | -